One subsystem of iMM904 (bheavner/yeast_models), a genome-scale metabolic model of Saccharomyces cerevisiae S288C: 18 reactions and 21 genes.

1. acetyl CoA synthetase, EC 6.2.1.1
   Acetate + ATP + Coenzyme A => Acetyl CoA + AMP + Diphosphate  (peroxisome)
   Genes: ACS1 [YAL054C]

2. alcohol dehydrogenase reverse rxn acetaldehyde ethanol mitochondrial, EC 1.1.1.1
   Acetaldehyde + H + Nicotinamide adenine dinucleotide reduced => Ethanol + Nicotinamide adenine dinucleotide  (mitochondria)
   Genes: ADH3 [YMR083W]

3. aldehyde dehydrogenase acetylaldehyde NAD mitochondrial, EC 1.2.1.3
   Acetaldehyde + H2O + Nicotinamide adenine dinucleotide => Acetate + 2 H + Nicotinamide adenine dinucleotide reduced  (mitochondria)
   Genes: ALD4 [YOR374W]

4. acetyl CoA synthetase, EC 6.2.1.1
   Acetate + ATP + Coenzyme A => Acetyl CoA + AMP + Diphosphate  (mitochondria)
   Genes: ACS1 [YAL054C]

5. acetyl CoA hydrolase mitochondrial irreversible, EC 3.1.2.1
   Acetyl CoA + H2O => Acetate + Coenzyme A + H  (mitochondria)
   Genes: ACH1 [YBL015W]

6. homocitrate synthase, EC 4.1.3.21
   Acetyl CoA + 2 Oxoglutarate + H2O => Coenzyme A + H + 2 Hydroxybutane 1 2 4 tricarboxylate  (mitochondria)

7. aldehyde dehydrogenase acetylaldehyde NADP mitochondrial, EC 1.2.1.4
   Acetaldehyde + H2O + Nicotinamide adenine dinucleotide phosphate => Acetate + 2 H + Nicotinamide adenine dinucleotide phosphate reduced  (mitochondria)
   Genes: ALD5 [YER073W] or ALD4 [YOR374W]

8. D lactate dehydrogenase mitochondrial, EC 1.1.2.4
   2 Ferricytochrome c + D Lactate => 2 Ferrocytochrome c + Pyruvate  (mitochondria)
   Genes: (CYC1 [YJR048W] and DLD2 [YDL178W]) or (CYC7 [YEL039C] and DLD2 [YDL178W])

9. formaldehyde dehydrogenase, EC 1.2.1.1
   Formaldehyde + Reduced glutathione + Nicotinamide adenine dinucleotide <=> S Formylglutathione + H + Nicotinamide adenine dinucleotide reduced  (cytosol)
   Genes: SFA1 [YDL168W]

10. homocitrate synthase, EC 4.1.3.21
   Acetyl CoA + 2 Oxoglutarate + H2O => Coenzyme A + H + 2 Hydroxybutane 1 2 4 tricarboxylate  (nucleus)
   Genes: LYS21 [YDL131W] or LYS20 [YDL182W]

11. L Lactate dehydrogenase cytosolicmitochondrial, EC 1.1.2.3
   L Lactate [cytosol] + 2 Ferricytochrome c [mitochondria] => Pyruvate [cytosol] + 2 Ferrocytochrome c [mitochondria]
   Genes: (CYB2 [YML054C] and CYC7 [YEL039C]) or (CYB2 [YML054C] and CYC1 [YJR048W])

12. pyruvate decarboxylase, EC 4.1.1.1
   H + Pyruvate => Acetaldehyde + CO2  (cytosol)
   Genes: PDC6 [YGR087C] or PDC5 [YLR134W] or PDC1 [YLR044C]

13. alcohol dehydrogenase reverse rxn acetaldehyde ethanol, EC 1.1.1.1
   Acetaldehyde + H + Nicotinamide adenine dinucleotide reduced => Ethanol + Nicotinamide adenine dinucleotide  (cytosol)
   Genes: ADH1 [YOL086C] or ADH4 [YGL256W] or ADH5 [YBR145W]

14. alcohol dehydrogenase forward rxn ethanol acetaldehyde, EC 1.1.1.1
   Ethanol + Nicotinamide adenine dinucleotide => Acetaldehyde + H + Nicotinamide adenine dinucleotide reduced  (cytosol)
   Genes: ADH2 [YMR303C]

15. alcohol dehydrogenase ethanol, EC 1.1.1.1
   Ethanol + Nicotinamide adenine dinucleotide <=> Acetaldehyde + H + Nicotinamide adenine dinucleotide reduced  (cytosol)
   Genes: SFA1 [YDL168W]

16. aldehyde dehydrogenase acetaldehyde NADP, EC 1.2.1.4
   Acetaldehyde + H2O + Nicotinamide adenine dinucleotide phosphate => Acetate + 2 H + Nicotinamide adenine dinucleotide phosphate reduced  (cytosol)
   Genes: ALD6 [YPL061W]

17. acetyl CoA synthetase, EC 6.2.1.1
   Acetate + ATP + Coenzyme A => Acetyl CoA + AMP + Diphosphate  (cytosol)
   Genes: ACS2 [YLR153C]

18. pyruvate decarboxylase acetoin forming, EC 4.1.1.1
   Acetaldehyde + H + Pyruvate => R Acetoin + CO2  (cytosol)
   Genes: PDC1 [YLR044C] or PDC6 [YGR087C] or PDC5 [YLR134W]

Genes: ACH1, ACS2, ACS1, ADH2, ADH1, ADH4, ADH5, ADH3, SFA1, ALD4, ALD6, ALD5, CYC1, DLD2, CYC7, LYS21, LYS20, CYB2, PDC6, PDC5, PDC1

Subsystem: Pyruvate Metabolism